AGORA2 Salmonella enterica subsp enterica serovar Enteritidis str CDC 2010K 1811: genome-scale metabolic model of Salmonella enterica subsp enterica serovar Enteritidis str CDC 2010K 1811 (version 2.01)
AGORA2 reconstructs the metabolism of human-associated microbes: drafts from KBase/ModelSEED refined with the DEMETER pipeline (Heinken et al. 2023, PMID 36658342).

The model has 1882 reactions, 1537 metabolites and 946 genes. Metabolites by compartment: cytosol 1161, extracellular space 188, periplasm 188.

Subsystems (reactions, genes):
- Transport, periplasmatic: 406, 0
- Exchange/demand reaction: 206, 102
- Glycerophospholipid metabolism: 189, 26
- Fatty acid synthesis: 127, 8
- Nucleotide interconversion: 75, 42
- Vitamin B12 metabolism: 36, 28
- Glycolysis/gluconeogenesis: 35, 36
- Cell wall biosynthesis: 35, 23
- Arginine and proline metabolism: 33, 33
- Valine, leucine, and isoleucine metabolism: 31, 33
- Reactions with no subsystem: 31, 17
- Lipopolysaccharide biosynthesis: 30, 24
- Pentose phosphate pathway: 28, 30
- Ubiquinone and other terpenoid-quinone biosynthesis: 24, 18
- Pyruvate metabolism: 24, 33
- Folate metabolism: 23, 18
- Pyrimidine synthesis: 23, 17
- Citric acid cycle: 22, 33
- Methionine and cysteine metabolism: 20, 22
- Starch and sucrose metabolism: 20, 13
- Fructose and mannose metabolism: 19, 20
- Peptide metabolism: 18, 7
- Glycine, serine, alanine, and threonine metabolism: 18, 24
- NAD metabolism: 18, 17
- Biotin metabolism: 17, 9
- Histidine metabolism: 17, 15
- Pentose and glucuronate interconversions: 16, 18
- Aminosugar metabolism: 16, 16
- Lysine metabolism: 15, 12
- Terpenoid backbone biosynthesis: 15, 9
- Tyrosine metabolism: 14, 17
- Vitamin B6 metabolism: 13, 13
- Purine catabolism: 13, 12
- Purine synthesis: 13, 12
- Thiamine metabolism: 13, 14
- Vitamin B2 metabolism: 13, 13
- CoA synthesis: 12, 11
- Pyrimidine catabolism: 12, 8
- Propanoate metabolism: 11, 17
- Drug metabolism: 11, 2
- Phenylalanine metabolism: 11, 21
- Glyoxylate and dicarboxylate metabolism: 11, 21
- Butanoate metabolism: 10, 10
- Fatty acid oxidation: 10, 7
- Alanine and aspartate metabolism: 10, 17
- Glutamate metabolism: 9, 14
- Tryptophan metabolism: 9, 12
- Heme synthesis: 9, 8
- Galactose metabolism: 9, 10
- Glutathione metabolism: 8, 12
- Urea cycle: 7, 10
- Ascorbate and aldarate metabolism: 6, 4
- Sulfur metabolism: 6, 8
- Unassigned: 6, 12
- Others: 5, 6
- Beta-alanine metabolism: 4, 3
- Nucleotide salvage pathway: 4, 4
- Cholesterol metabolism: 4, 3
- Tetrahydrobiopterin metabolism: 3, 2
- Plant polysaccharide degradation: 3, 1
- Inositol phosphate metabolism: 3, 1
- Nitrogen metabolism: 3, 2
- ROS detoxification: 3, 7
- Biosynthesis of siderophore group nonribosomal peptides: 2, 2
- Nucleotide sugar metabolism: 2, 5
- tRNA Charging: 2, 2
- Carbon fixation pathways in prokaryotes: 1, 2
- Phosphonate and phosphinate metabolism: 1, 1
- Aminobenzoate degradation: 1, 2
- Transport, extracellular: 1, 0
- Miscellaneous: 1, 2
- Squalene and cholesterol synthesis: 1, 1
- Aminophosphonate metabolism: 1, 1
- Oxidative phosphorylation: 1, 1
- Lipoate metabolism: 1, 2
- Selenoamino acid metabolism: 1, 1
- Naphthalene degradation: 1, 1